Pyrimidine synthesis in Ruminococcus champanellensis 18P13
Subsystem of AGORA 1.03 Ruminococcus champanellensis 18P13, a genome-scale metabolic model of Ruminococcus champanellensis 18P13. It holds 15 reactions and 17 genes.

reaction | equation | compartment | EC | gene rule | PMID
CBPS: Carbamoyl-Phosphate Synthase (Glutamine-Hydrolysing) | 2 ATP + L-glutamine + H2O + Bicarbonate → 2 ADP + Carbamoyl phosphate + L-glutamate(1-) + 2 H+ + phosphate | cytosol | 6.3.5.5 | 213810.4.peg.1770 and 213810.4.peg.1771 | -
ASPCT: aspartate carbamoyltransferase | L-aspartate(1-) + Carbamoyl phosphate → N-Carbamoyl-L-aspartate + H+ + phosphate | cytosol | 2.1.3.2 | 213810.4.peg.375 | -
DHORTS: Dihydroorotase | (S)-dihydroorotate + H2O ⇌ N-Carbamoyl-L-aspartate + H+ | cytosol | 3.5.2.3 | 213810.4.peg.1768 | -
CTPS2: CTP Synthase (Glutamine) | ATP + L-glutamine + H2O + UTP → ADP + CTP + L-glutamate(1-) + 2 H+ + phosphate | cytosol | 6.3.4.2 | 213810.4.peg.1332 | -
DHORD2: dihydoorotic acid dehydrogenase (quinone8) | (S)-dihydroorotate + Ubiquinone-8 → Orotate + Ubiquinol-8 | cytosol | - | 213810.4.peg.1322 and 213810.4.peg.1773 and 213810.4.peg.1774 | -
OROTPT: Orotidine-5-phosphate pyrophosphate phosphoribosyltransferase | Orotate + 5-Phospho-alpha-D-ribose 1-diphosphate → Orotidine 5-phosphate + Diphosphate | cytosol | - | 213810.4.peg.637 | -
OMPDC: Orotidine-5-Phosphate Decarboxylase | H+ + Orotidine 5-phosphate → CO2 + UMP | cytosol | 4.1.1.23 | 213810.4.peg.1769 | -
DHORD5: dihydroorotic acid (menaquinone-8) | (S)-dihydroorotate + Menaquinone 8 → Menaquinol 8 + Orotate | cytosol | - | 213810.4.peg.1322 or (213810.4.peg.1773 and 213810.4.peg.1774) | -
DHORDfum: Fumarate dependent DHORD | (S)-dihydroorotate + Fumarate → Orotate + Succinate | cytosol | 1.3.98.1 | - | -
DHORDi: (S)-Dihydroorotateoxygen oxidoreductase | (S)-dihydroorotate + O2 → Hydrogen peroxide + Orotate | cytosol | 1.3.99.11 | 213810.4.peg.1322 and 213810.4.peg.1773 and 213810.4.peg.1774 | -
URIK1: Uridine Kinase (ATP:Uridine) | ATP + Uridine → ADP + H+ + UMP | cytosol | 2.7.1.213, 2.7.1.48 | 213810.4.peg.812 | -
URIK2: uridine kinase (GTP:Uridine) | GTP + Uridine → GDP + H+ + UMP | cytosol | 2.7.1.48 | 213810.4.peg.812 | -
URIK3: Urik3 | ITP(3-) + Uridine → H+ + IDP(3-) + UMP | cytosol | 2.7.1.48 | 213810.4.peg.812 | -
URIK9: uridine kinase (dTTP:Uridine) | dTTP + Uridine → dTDP + H+ + UMP | cytosol | - | - | -
YUMPS: yUMP synthetase | alpha-D-Ribose 5-phosphate + uracil ⇌ H2O + Pseudouridine 5-phosphate | cytosol | - | (213810.4.peg.1233 and 213810.4.peg.350) or (213810.4.peg.1251 and 213810.4.peg.166 and 213810.4.peg.639 and 213810.4.peg.807) | -